GCF_042847175.1 (pascalaldo/bigg_models_data): Transport of unknown mechanism
Organism: an organism or community that the file does not name
5 reactions.
The model file names no subsystems; reactions are grouped by the subsystem or pathway that their identifiers have in BiGG, VMH, KEGG or MetaCyc, so a group may be only a fragment of its pathway.

- 2,3-Dihydroxybenzoate [cytosol] + H+ [cytosol] -> 2,3-dihydroxybenzoate [extracellular space]. DH23t, no gene assigned.
Boundary reactions, cytosol, both ways: Biotin.
Boundary reactions, extracellular space, leaves the system: Hydroxylamine.
Boundary reactions, extracellular space, both ways: Thiamin; Trimethylamine.